Carbon fixation in photosynthetic organisms in Pectobacterium sp. (strain SCC3193)
Subsystem of Path2Models BMID000000142797, a genome-scale metabolic model of Pectobacterium sp. (strain SCC3193). It holds 20 reactions and 25 genes.
The model assigns no subsystems; reactions are grouped by the KEGG pathway of their KEGG reaction, so a group may be only a fragment of its pathway. Arrows are two-way because the pipeline did not curate directions.

1. D-fructose-1,6-bisphosphate D-glyceraldehyde-3-phosphate-lyase (glycerone-phosphate-forming), EC 4.1.2.13
   D-fructofuranose 1,6-bisphosphate(4-) ⇌ D-glyceraldehyde 3-phosphate + glycerone phosphate  (intracellular)
   Genes: W5S_0345 or W5S_0346 or W5S_4043
   KEGG R01068, R01070

2. D-glyceraldehyde-3-phosphate:NAD+ oxidoreductase (phosphorylating), EC 1.2.1.12, 1.2.1.13, 1.2.1.59
   H(+) + NADH(2-) + 3-phosphonato-D-glyceroyl phosphate(4-) ⇌ D-glyceraldehyde 3-phosphate + NAD(+) + phosphate  (intracellular)
   Genes: W5S_2202
   KEGG R01061

3. D-glyceraldehyde-3-phosphate aldose-ketose-isomerase, EC 5.3.1.1
   glycerone phosphate ⇌ D-glyceraldehyde 3-phosphate  (intracellular)
   Genes: W5S_0172 or W5S_0880
   KEGG R01015

4. Sedoheptulose-7-phosphate:D-glyceraldehyde-3-phosphate glycolaldehyde transferase, EC 2.2.1.1
   sedoheptulose 7-phosphate(2-) + D-glyceraldehyde 3-phosphate ⇌ D-xylulose 5-phosphate(2-) + D-ribose 5-phosphate  (intracellular)
   Genes: W5S_0676 or W5S_0873 or W5S_2617 or W5S_2618
   KEGG R01641

5. D-ribose-5-phosphate aldose-ketose-isomerase, EC 5.3.1.20, 5.3.1.6
   D-ribulose 5-phosphate(2-) ⇌ D-ribose 5-phosphate  (intracellular)
   Genes: W5S_0875 or W5S_4023
   KEGG R01056

6. D-Ribulose-5-phosphate 3-epimerase, EC 5.1.3.1
   D-xylulose 5-phosphate(2-) ⇌ D-ribulose 5-phosphate(2-)  (intracellular)
   Genes: W5S_4214
   KEGG R01529

7. ATP:D-ribulose-5-phosphate 1-phosphotransferase, EC 2.7.1.19
   H(+) + D-ribulose 1,5-bisphosphate(4-) + ADP ⇌ D-ribulose 5-phosphate(2-) + ATP  (intracellular)
   Genes: W5S_4187
   KEGG R01523

8. D-Fructose 6-phosphate:D-glyceraldehyde-3-phosphate glycolaldehyde transferase, EC 2.2.1.1
   D-xylulose 5-phosphate(2-) + D-erythrose 4-phosphate(2-) ⇌ D-glyceraldehyde 3-phosphate + beta-D-fructofuranose 6-phosphate(2-)  (intracellular)
   Genes: W5S_0676 or W5S_0873 or W5S_2617 or W5S_2618
   KEGG R01067, R01830

9. D-glyceraldehyde-3-phosphate:NADP+ oxidoreductase (phosphorylating), EC 1.2.1.13, 1.2.1.59
   H(+) + 3-phosphonato-D-glyceroyl phosphate(4-) + NADPH ⇌ NADP(+) + D-glyceraldehyde 3-phosphate + phosphate  (intracellular)
   Genes: W5S_2202
   KEGG R01063

10. (S)-Malate:NADP+ oxidoreductase(oxaloacetate-decarboxylating), EC 1.1.1.38, 1.1.1.39, 1.1.1.40, 4.1.1.3
   CO(2) + pyruvate + NADPH ⇌ NADP(+) + (S)-malate  (intracellular)
   Genes: W5S_0882
   KEGG R00216

11. (S)-malate:NAD+ oxidoreductase, EC 1.1.1.299, 1.1.1.37, 1.1.1.38
   H(+) + NADH(2-) + oxaloacetate ⇌ NAD(+) + (S)-malate  (intracellular)
   Genes: W5S_0689
   KEGG R00342

12. (S)-malate:NAD+ oxidoreductase (decarboxylating), EC 1.1.1.38, 1.1.1.39, 1.1.1.40, 4.1.1.3
   NAD(+) + (S)-malate ⇌ NADH(2-) + CO(2) + pyruvate  (intracellular)
   Genes: W5S_2955 or W5S_0882
   KEGG R00214

13. ATP:oxaloacetate carboxy-lyase (transphosphorylating;phosphoenolpyruvate-forming), EC 4.1.1.49
   CO(2) + ADP + phosphoenolpyruvate ⇌ ATP + oxaloacetate  (intracellular)
   Genes: W5S_4232 or W5S_4501
   KEGG R00341

14. phosphate:oxaloacetate carboxy-lyase (adding phosphate;phosphoenolpyruvate-forming), EC 4.1.1.31
   H(+) + oxaloacetate + phosphate ⇌ CO(2) + H2O + phosphoenolpyruvate  (intracellular)
   Genes: W5S_4501 or W5S_4232
   KEGG R00345

15. (S)-malate:NADP+ oxidoreductase, EC 1.1.1.299, 1.1.1.82
   H(+) + oxaloacetate + NADPH ⇌ NADP(+) + (S)-malate  (intracellular)
   Genes: W5S_0689
   KEGG R00343

16. L-Aspartate:2-oxoglutarate aminotransferase, EC 2.6.1.1
   oxaloacetate + L-glutamate ⇌ 2-oxoglutarate + L-aspartate(1-)  (intracellular)
   Genes: W5S_1375
   KEGG R00355

17. L-Alanine:2-oxoglutarate aminotransferase, EC 2.6.1.2
   pyruvate + L-glutamate ⇌ 2-oxoglutarate + L-alanine zwitterion  (intracellular)
   Genes: W5S_1375
   KEGG R00258

18. D-Fructose-1,6-bisphosphate 1-phosphohydrolase, EC 3.1.3.11
   H2O + D-fructofuranose 1,6-bisphosphate(4-) ⇌ beta-D-fructofuranose 6-phosphate(2-) + phosphate  (intracellular)
   Genes: W5S_0176 or W5S_4058 or W5S_0139 or W5S_2193
   KEGG R00762, R04780

19. Sedoheptulose 1,7-bisphosphate D-glyceraldehyde-3-phosphate-lyase, EC 4.1.2.-, 4.1.2.13
   D-erythrose 4-phosphate(2-) + glycerone phosphate ⇌ sedoheptulose 1,7-bisphosphate(4-)  (intracellular)
   Genes: W5S_0345 or W5S_0346 or W5S_4043
   KEGG R01829

20. ATP:3-phospho-D-glycerate 1-phosphotransferase, EC 2.7.2.3
   3-phosphonato-D-glyceroyl phosphate(4-) + ADP ⇌ 3-phospho-D-glycerate + ATP  (intracellular)
   Genes: W5S_4044
   KEGG R01512

Genes: W5S_0345, W5S_0346, W5S_4043, W5S_2202, W5S_0172, W5S_0880, W5S_0176, W5S_4058, W5S_0139, W5S_2193, W5S_4044, W5S_4232, W5S_4501, W5S_0689, W5S_0676, W5S_0873, W5S_2617, W5S_2618, W5S_0875, W5S_4023, W5S_4214, W5S_1375, W5S_2955, W5S_0882, W5S_4187